iML1515_NMN_heterolactic_anaerobic (SystemsBioinformatics/CatProductsAnalysis): Lipopolysaccharide Biosynthesis / Recycling
Organism: Escherichia coli str. K-12 substr. MG1655
72 reactions and 59 genes.
The model file names no subsystems; reactions are grouped by the subsystem or pathway that their identifiers have in BiGG, VMH, KEGG or MetaCyc, so a group may be only a fragment of its pathway.

1. Sedoheptulose 7-phosphate isomerase, EC 5.3.1.28
   Sedoheptulose 7-phosphate => D-Glycero-D-manno-heptose 7-phosphate  (cytosol)
   Genes: gmhA

2. D-glycero-D-manno-heptose 7-phosphate kinase
   ATP + D-Glycero-D-manno-heptose 7-phosphate => ADP + D-Glycero-D-manno-heptose 1,7-bisphosphate + H+  (cytosol)
   Genes: hldE

3. D-glycero-D-manno-heptose 1,7-bisphosphate phosphatase
   D-Glycero-D-manno-heptose 1,7-bisphosphate + H2O => D-Glycero-D-manno-heptose 1-phosphate + Phosphate  (cytosol)
   Genes: gmhB

4. D-glycero-D-manno-hepose 1-phosphate adenyltransferase, EC 2.7.7.70
   ATP + D-Glycero-D-manno-heptose 1-phosphate + H+ => ADP-D-glycero-D-manno-heptose + Diphosphate  (cytosol)
   Genes: hldE

5. ADP-D-glycero-D-manno-heptose epimerase, EC 5.1.3.20
   ADP-D-glycero-D-manno-heptose => ADP-L-glycero-D-manno-heptose  (cytosol)
   Genes: rfaD

6. Heptosyltransferase IV (LPS core synthesis), EC 2.4.1.56
   ADP-L-glycero-D-manno-heptose + Glucosyl-glucosyl-galactosyl-glucosyl-inner core oligosaccharide lipid A => ADP + Core oligosaccharide lipid A + H+  (cytosol)
   Genes: waaU

7. Core oligosaccharide lipid A transport via ABC system (periplasm)
   ATP [cytosol] + Core oligosaccharide lipid A [cytosol] + H2O [cytosol] => ADP [cytosol] + Core oligosaccharide lipid A [periplasm] + H+ [cytosol] + Phosphate [cytosol]
   Genes: msbA

8. O16 anitgen (x4) ligase (periplasm)
   Core oligosaccharide lipid A + (O16 antigen)x4 undecaprenyl diphosphate => H+ + (O16 antigen)x4 core oligosaccharide lipid A + Undecaprenyl diphosphate  (periplasm)
   Genes: waaL

9. O16 antigen (x4) core oligosaccharide lipid A transport via ABC system (periplasm to extracellular)
   ATP [cytosol] + H2O [cytosol] + (O16 antigen)x4 core oligosaccharide lipid A [periplasm] => ADP [cytosol] + H+ [cytosol] + (O16 antigen)x4 core oligosaccharide lipid A [extracellular space] + Phosphate [cytosol]
   Genes: lptG and lptF and lptC and lptB and lptA and lptD and lptE

10. Lipid A core kinase (periplasm)
   Core oligosaccharide lipid A + Undecaprenyl diphosphate => Core oligosaccharide lipid A diphosphate + Undecaprenyl phosphate  (periplasm)
   Genes: lpxT

11. Core oligosaccharide lipid A diphosphate transport via ABC system (periplasm to extracellular)
   ATP [cytosol] + Core oligosaccharide lipid A diphosphate [periplasm] + H2O [cytosol] => ADP [cytosol] + Core oligosaccharide lipid A diphosphate [extracellular space] + H+ [cytosol] + Phosphate [cytosol]
   Genes: lptG and lptF and lptC and lptB and lptA and lptD and lptE

12. Undecaprenyl phosphate transport (cytoplasm to periplasm)
   Undecaprenyl phosphate [periplasm] => Undecaprenyl phosphate [cytosol]

13. Undecaprenyl phosphate-L-Ara4FN transferase
   Undecaprenyl phosphate + Uridine 5''-diphospho-{beta}-4-deoxy-4-formamido-L-arabinose => Undecaprenyl phosphate-4-amino-4-formyl-L-arabinose + UDP  (cytosol)
   Genes: arnC

14. Undecaprenyl phosphate-L-Ara4FN formylase
   H2O + Undecaprenyl phosphate-4-amino-4-formyl-L-arabinose => Formate + Undecaprenyl phosphate-4-amino-4-deoxy-L-arabinose  (cytosol)
   Genes: arnD

15. Transport (cytoplasm to periplasm)
   Undecaprenyl phosphate-4-amino-4-deoxy-L-arabinose [cytosol] => Undecaprenyl phosphate-4-amino-4-deoxy-L-arabinose [periplasm]
   Genes: arnF and arnE

16. 4-amino-4-deoxy-L-arabinotransferase (LPS lipid A modification, periplasmic face of membrane))
   Core oligosaccharide lipid A + Undecaprenyl phosphate-4-amino-4-deoxy-L-arabinose => 4-Amino-4-deoxy-L-arabinose modified core oligosaccharide lipid A + Undecaprenyl phosphate  (periplasm)
   Genes: arnT

17. Arabinose modified core oligosaccharide lipid A transport via ABC system (periplasm to extracellular)
   4-Amino-4-deoxy-L-arabinose modified core oligosaccharide lipid A [periplasm] + ATP [cytosol] + H2O [cytosol] => 4-Amino-4-deoxy-L-arabinose modified core oligosaccharide lipid A [extracellular space] + ADP [cytosol] + H+ [cytosol] + Phosphate [cytosol]
   Genes: lptG and lptF and lptC and lptB and lptA and lptD and lptE

18. Enterobacterial common antigen (x4) O-antigen ligase (periplasm)
   Core oligosaccharide lipid A + (enterobacterial common antigen)x4 undecaprenyl-diphosphate => (enterobacterial common antigen)x4 core oligosaccharide lipid A + H+ + Undecaprenyl diphosphate  (periplasm)
   Genes: waaL

19. Enterobacterial common antigen (x4) core oligosaccharide lipid A transport via ABC system (periplasm to extracellular)
   ATP [cytosol] + (enterobacterial common antigen)x4 core oligosaccharide lipid A [periplasm] + H2O [cytosol] => ADP [cytosol] + (enterobacterial common antigen)x4 core oligosaccharide lipid A [extracellular space] + H+ [cytosol] + Phosphate [cytosol]
   Genes: lptG and lptF and lptC and lptB and lptA and lptD and lptE

20. Core oligosaccharide lipid A transport via ABC system (periplasm to extracellular)
   ATP [cytosol] + Core oligosaccharide lipid A [periplasm] + H2O [cytosol] => ADP [cytosol] + Core oligosaccharide lipid A [extracellular space] + H+ [cytosol] + Phosphate [cytosol]
   Genes: lptE and lptA and lptG and lptB and lptC and lptD and lptF

21. Core oligosaccharide lipid A:hexadecanoate transferase (n-C16:0) (extracellular membrane)
   Core oligosaccharide lipid A + H+ + Hexadecanoate (n-C16:0) => H2O + Hepta-acylated core oligosaccharide lipid A (E. coli)  (extracellular space)
   Genes: pagP

22. Heptosyltransferase I (LPS core synthesis), EC 2.4
   ADP-L-glycero-D-manno-heptose + KDO(2)-lipid (A) => ADP + H+ + Heptosyl-kdo2-lipidA  (cytosol)
   Genes: waaC

23. Heptosyltransferase II (LPS core synthesis), EC 2
   ADP-L-glycero-D-manno-heptose + Heptosyl-kdo2-lipidA => ADP + H+ + Heptosyl-heptosyl-kdo2-lipidA  (cytosol)
   Genes: waaF

24. LPS heptose kinase I (LPS core synthesis)
   ATP + Heptosyl-heptosyl-kdo2-lipidA => ADP + H+ + Phospho-heptosyl-heptosyl-kdo2-lipidA  (cytosol)
   Genes: waaP

25. Heptosyltransferase III (LPS core synthesis)
   ADP-L-glycero-D-manno-heptose + Phospho-heptosyl-heptosyl-kdo2-lipidA => ADP + H+ + Heptosyl-phospho-heptosyl-heptosyl-kdo2-lipidA  (cytosol)
   Genes: waaQ

26. LPS heptose kinase II (LPS core synthesis)
   ATP + Heptosyl-phospho-heptosyl-heptosyl-kdo2-lipidA => ADP + H+ + Phospho-heptosyl-phospho-heptosyl-heptosyl-kdo2-lipidA  (cytosol)
   Genes: waaY

27. 3-deoxy-D-manno-octulosonic acid transferase III (LPS core biosynthesis)
   CMP-3-deoxy-D-manno-octulosonate + Phospho-heptosyl-phospho-heptosyl-heptosyl-kdo2-lipidA => CMP + H+ + Kdo-phospho-heptosyl-phospho-heptosyl-heptosyl-kdo2-lipidA  (cytosol)
   Genes: waaZ

28. Rhamnosyltransferase I (LPS core biosynthesis)
   DTDP-L-rhamnose + Kdo-phospho-heptosyl-phospho-heptosyl-heptosyl-kdo2-lipidA => DTDP + H+ + Inner core oligosaccharide lipid A (E coli)  (cytosol)
   Genes: waaS

29. Glucosyltransferase I (LPS core synthesis)
   Inner core oligosaccharide lipid A (E coli) + UDPglucose => Glucosyl-inner core oligosaccharide lipid A + H+ + UDP  (cytosol)
   Genes: waaG

30. Galactosyltransferase I (LPS core synthesis)
   Glucosyl-inner core oligosaccharide lipid A + UDPglucose => Galactosyl-glucosyl-inner core oligosaccharide lipid A + H+ + UDP  (cytosol)
   Genes: waaB

31. Glucosyltransferase II (LPS core synthesis)
   Galactosyl-glucosyl-inner core oligosaccharide lipid A + UDPglucose => Glucosyl-galactosyl-glucosyl-inner core oligosaccharide lipid A + H+ + UDP  (cytosol)
   Genes: waaO

32. Glucosyltransferase III (LPS core synthesis)
   Glucosyl-galactosyl-glucosyl-inner core oligosaccharide lipid A + UDPglucose => Glucosyl-glucosyl-galactosyl-glucosyl-inner core oligosaccharide lipid A + H+ + UDP  (cytosol)
   Genes: waaJ

33. 3-deoxy -D-manno-octulosonic -acid 8-phosphate synthase, EC 2.5.1.55
   D-Arabinose 5-phosphate + H2O + Phosphoenolpyruvate => 3-Deoxy-D-manno-octulosonate 8-phosphate + Phosphate  (cytosol)
   Genes: kdsA

34. 3-deoxy-manno-octulosonate-8-phosphatase, EC 3.1.3.45
   H2O + 3-Deoxy-D-manno-octulosonate 8-phosphate => 3-Deoxy-D-manno-2-octulosonate + Phosphate  (cytosol)
   Genes: kdsC

35. 3-deoxy-manno-octulosonate cytidylyltransferase, EC 2.7.7.38
   CTP + 3-Deoxy-D-manno-2-octulosonate => CMP-3-deoxy-D-manno-octulosonate + Diphosphate  (cytosol)
   Genes: kdsB

36. 3-deoxy-D-manno-octulosonic acid transferase, EC 2.4.99.12
   CMP-3-deoxy-D-manno-octulosonate + 2,3,2'3'-Tetrakis(beta-hydroxymyristoyl)-D-glucosaminyl-1,6-beta-D-glucosamine 1,4'-bisphosphate => CMP + H+ + KDO-lipid IV(A)  (cytosol)
   Genes: waaA

37. 3-deoxy-D-manno-octulosonic acid transferase, EC 2.4.99.13
   CMP-3-deoxy-D-manno-octulosonate + KDO-lipid IV(A) => CMP + H+ + KDO(2)-lipid IV(A)  (cytosol)
   Genes: waaA

38. Endotoxin Synthesis (lauroyl transferase), EC 2.3.1.241
   Dodecanoyl-ACP (n-C12:0ACP) + KDO(2)-lipid IV(A) => Acyl carrier protein + KDO(2)-lipid IV(A) with laurate  (cytosol)
   Genes: lpxL

39. UDP-N-acetylglucosamine acyltransferase, EC 2.3.1.129
   (R)-3-Hydroxytetradecanoyl-[acyl-carrier protein] + UDP-N-acetyl-D-glucosamine <=> Acyl carrier protein + UDP-3-O-(3-hydroxytetradecanoyl)-N-acetylglucosamine  (cytosol)
   Genes: acpP and lpxA

40. UDP-3-O-acetylglucosamine deacetylase, EC 3.5.1.108
   H2O + UDP-3-O-(3-hydroxytetradecanoyl)-N-acetylglucosamine => Acetate + UDP-3-O-(3-hydroxytetradecanoyl)-D-glucosamine  (cytosol)
   Genes: lpxC

41. UDP-3-O-(3-hydroxymyristoyl)glucosamine acyltransferase, EC 2.3.1.191
   (R)-3-Hydroxytetradecanoyl-[acyl-carrier protein] + UDP-3-O-(3-hydroxytetradecanoyl)-D-glucosamine => Acyl carrier protein + H+ + UDP-2,3-bis(3-hydroxytetradecanoyl)glucosamine  (cytosol)
   Genes: lpxD

42. UDP-sugar hydrolase, EC 3.6.1.54
   H2O + UDP-2,3-bis(3-hydroxytetradecanoyl)glucosamine => 2 H+ + 2,3-Bis(3-hydroxytetradecanoyl)-beta-D-glucosaminyl 1-phosphate + UMP  (cytosol)
   Genes: lpxH

43. Lipid A disaccaride synthase, EC 2.4.1.182
   2,3-Bis(3-hydroxytetradecanoyl)-beta-D-glucosaminyl 1-phosphate + UDP-2,3-bis(3-hydroxytetradecanoyl)glucosamine => H+ + Lipid A Disaccharide + UDP  (cytosol)
   Genes: lpxB

44. Tetraacyldisaccharide 4'kinase, EC 2.7.1.130
   ATP + Lipid A Disaccharide => ADP + H+ + 2,3,2'3'-Tetrakis(beta-hydroxymyristoyl)-D-glucosaminyl-1,6-beta-D-glucosamine 1,4'-bisphosphate  (cytosol)
   Genes: lpxK

45. Endotoxin Synthesis (myristoyl transferase), EC 2.3.1.243
   KDO(2)-lipid IV(A) with laurate + Myristoyl-ACP (n-C14:0ACP) => Acyl carrier protein + KDO(2)-lipid (A)  (cytosol)
   Genes: lpxM

46. Lipid A transport via ABC system (periplasm)
   ATP [cytosol] + H2O [cytosol] + KDO(2)-lipid (A) [cytosol] => ADP [cytosol] + H+ [cytosol] + KDO(2)-lipid (A) [periplasm] + Phosphate [cytosol]
   Genes: msbA

47. Phosphoethanolamine transferase (c-C16:1)
   KDO(2)-lipid (A) + Phosphatidylethanolamine (dihexadec-9enoyl, n-C16:1) => 1,2-Diacyl-sn-glycerol (dihexadec-9-enoyl, n-C16:1) + Phosphoethanolamine KDO(2)-lipid (A)  (periplasm)
   Genes: eptB

48. Phosphoethanolamine lipid A transport via ABC system (periplasm to extracellular)
   ATP [cytosol] + Phosphoethanolamine KDO(2)-lipid (A) [periplasm] + H2O [cytosol] => ADP [cytosol] + Phosphoethanolamine KDO(2)-lipid (A) [extracellular space] + H+ [cytosol] + Phosphate [cytosol]
   Genes: lptG and lptF and lptC and lptB and lptA and lptD and lptE

49. Lipid A transport via ABC system (periplasm to extracellular)
   ATP [cytosol] + H2O [cytosol] + KDO(2)-lipid (A) [periplasm] => ADP [cytosol] + H+ [cytosol] + KDO(2)-lipid (A) [extracellular space] + Phosphate [cytosol]
   Genes: lptG and lptF and lptC and lptB and lptA and lptD and lptE

50. Lipid A:hexadecanoate transferase (n-C16:0) (extracellular membrane)
   H+ + Hexadecanoate (n-C16:0) + KDO(2)-lipid (A) => H2O + Hepta-acylated KDO(2)-lipid (A)  (extracellular space)
   Genes: pagP

51. Phosphoethanolamine transferase (c-C16:1)
   KDO(2)-lipid (A) + Phosphatidylethanolamine (dioctadec-11-enoyl, n-C18:1) => 1,2-Diacyl-sn-glycerol (dioctadec-11-enoyl, n-C18:1) + Phosphoethanolamine KDO(2)-lipid (A)  (periplasm)
   Genes: eptB

52. Endotoxin Synthesis (palmitoleoyl ACP)
   Cis-hexadec-9-enoyl-[acyl-carrier protein] (n-C16:1) + KDO(2)-lipid IV(A) => Acyl carrier protein + KDO(2)-lipid IV(A) with palmitoleoyl  (cytosol)
   Genes: lpxP

53. Endotoxin Synthesis (myristoyl transferase)
   KDO(2)-lipid IV(A) with palmitoleoyl + Myristoyl-ACP (n-C14:0ACP) => Acyl carrier protein + Cold adapted KDO(2)-lipid (A)  (cytosol)
   Genes: lpxM

54. Lipid (cold) A transport via ABC system (periplasm)
   ATP [cytosol] + H2O [cytosol] + Cold adapted KDO(2)-lipid (A) [cytosol] => ADP [cytosol] + H+ [cytosol] + Cold adapted KDO(2)-lipid (A) [periplasm] + Phosphate [cytosol]
   Genes: msbA

55. Cold lipid A transport via ABC system (periplasm to extracellular)
   ATP [cytosol] + H2O [cytosol] + Cold adapted KDO(2)-lipid (A) [periplasm] => ADP [cytosol] + H+ [cytosol] + Cold adapted KDO(2)-lipid (A) [extracellular space] + Phosphate [cytosol]
   Genes: lptG and lptF and lptC and lptB and lptA and lptD and lptE

56. Enterobacterial common antigen transferase (flippase, cytoplasm to periplasm)
   Undecaprenyl-diphospho N-acetylglucosamine-N-acetylmannosaminuronate-N-acetamido-4,6-dideoxy-D-galactose [cytosol] => Undecaprenyl-diphospho N-acetylglucosamine-N-acetylmannosaminuronate-N-acetamido-4,6-dideoxy-D-galactose [periplasm]
   Genes: wzxE

57. Enterobacterial common antigen polymerase (periplasm)
   2 Undecaprenyl-diphospho N-acetylglucosamine-N-acetylmannosaminuronate-N-acetamido-4,6-dideoxy-D-galactose => (enterobacterial common antigen)x2 undecaprenyl-diphosphate + H+ + Undecaprenyl diphosphate  (periplasm)
   Genes: wzzE and wzyE

58. Enterobacterial common antigen polymerase (periplasm)
   (enterobacterial common antigen)x2 undecaprenyl-diphosphate + Undecaprenyl-diphospho N-acetylglucosamine-N-acetylmannosaminuronate-N-acetamido-4,6-dideoxy-D-galactose => (enterobacterial common antigen)x3 undecaprenyl-diphosphate + H+ + Undecaprenyl diphosphate  (periplasm)
   Genes: wzzE and wzyE

59. Enterobacterial common antigen polymerase (periplasm)
   (enterobacterial common antigen)x3 undecaprenyl-diphosphate + Undecaprenyl-diphospho N-acetylglucosamine-N-acetylmannosaminuronate-N-acetamido-4,6-dideoxy-D-galactose => (enterobacterial common antigen)x4 undecaprenyl-diphosphate + H+ + Undecaprenyl diphosphate  (periplasm)
   Genes: wzzE and wzyE

60. Rhamanosyl-N-acetylglucosamyl-undecaprenyl diphosphate O-acetyltransferase (LPS O16 antigen biosynthesis)
   Acetyl-CoA + Rhamanosyl-N-acetylglucosamyl-undecaprenyl diphosphate => O-acetyl-rhamanosyl-N-acetylglucosamyl-undecaprenyl diphosphate + CoA  (cytosol)
   Genes: wbbJ

61. Glucosyltransferase I (LPS O16 antigen biosynthesis)
   O-acetyl-rhamanosyl-N-acetylglucosamyl-undecaprenyl diphosphate + UDPglucose => Glucosyl-O-acetyl-rhamanosyl-N-acetylglucosamyl-undecaprenyl diphosphate + H+ + UDP  (cytosol)
   Genes: wbbK

62. Galactofuranosyltransferase (LPS O16 antigen biosynthesis)
   Glucosyl-O-acetyl-rhamanosyl-N-acetylglucosamyl-undecaprenyl diphosphate + UDP-D-galacto-1,4-furanose => Galactofuranosyl-glucosyl-O-acetyl-rhamanosyl-N-acetylglucosamyl-undecaprenyl diphosphate + H+ + UDP  (cytosol)
   Genes: wbbI

63. Glucosyltransferase II (LPS O16 antigen biosynthesis)
   Galactofuranosyl-glucosyl-O-acetyl-rhamanosyl-N-acetylglucosamyl-undecaprenyl diphosphate + UDPglucose => H+ + O16 antigen undecaprenyl diphosphate + UDP  (cytosol)

64. O16 antigen (flippase, cytoplasm to periplasm)
   O16 antigen undecaprenyl diphosphate [cytosol] => O16 antigen undecaprenyl diphosphate [periplasm]
   Genes: rfbX

65. O16 antigen polymerase (periplasm)
   (O16 antigen)x2 undecaprenyl diphosphate + O16 antigen undecaprenyl diphosphate => H+ + (O16 antigen)x3 undecaprenyl diphosphate + Undecaprenyl diphosphate  (periplasm)
   Genes: wzzB and wbbH

66. O16 antigen polymerase (periplasm)
   (O16 antigen)x3 undecaprenyl diphosphate + O16 antigen undecaprenyl diphosphate => H+ + (O16 antigen)x4 undecaprenyl diphosphate + Undecaprenyl diphosphate  (periplasm)
   Genes: wzzB and wbbH

67. O16 antigen polymerase (periplasm)
   2 O16 antigen undecaprenyl diphosphate => H+ + (O16 antigen)x2 undecaprenyl diphosphate + Undecaprenyl diphosphate  (periplasm)
   Genes: wzzB and wbbH

68. UDP-glucuronate C-4'' decarboxylase, EC 1.1.1.305
   NAD+ + UDP-D-glucuronate => CO2 + NADH + UDP-4-keto-pyranose  (cytosol)
   Genes: arnA

69. UDP-4''-ketopentose:UDP-4-amino-4-deoxy-L-arabinose aminotransferase, EC 2.6.1.87
   L-Glutamate + UDP-4-keto-pyranose <=> 2-Oxoglutarate + Uridine 5''-diphospho-{beta}-4-deoxy-4-amino-L-arabinose  (cytosol)
   Genes: arnB

70. UDP-L-Ara4N formyltransferase, EC 2.1.2.13
   10-Formyltetrahydrofolate + Uridine 5''-diphospho-{beta}-4-deoxy-4-amino-L-arabinose => H+ + 5,6,7,8-Tetrahydrofolate + Uridine 5''-diphospho-{beta}-4-deoxy-4-formamido-L-arabinose  (cytosol)
   Genes: arnA

71. KDO(2)-lipid IV A transport via ABC system (periplasm to extracellular)
   ATP [cytosol] + H2O [cytosol] + KDO(2)-lipid IV(A) [periplasm] => ADP [cytosol] + H+ [cytosol] + KDO(2)-lipid IV(A) [extracellular space] + Phosphate [cytosol]
   Genes: lptG and lptF and lptC and lptB and lptA and lptD and lptE

72. 3-hydroxybenzoyl-CoA thioesterase
   3-hydroxybenzoyl-CoA + H2O => 3-Hydroxybenzoate + CoA  (cytosol)
   Genes: entH

Genes: waaA, lpxH, lpxB, lpxK, kdsB, lpxL, lpxM, lpxP, gmhB, gmhA, rfaD, hldE, kdsA, kdsC, lpxD, lpxC, acpP, lpxA, wbbK, wzzB, wbbH, waaL, pagP, waaG, msbA, wzzE, wzyE, waaJ, waaU, arnT, wzxE, wbbJ, wbbI, rfbX, arnA, arnB, arnC, arnD, arnF, arnE, waaC, waaF, waaZ, waaS, waaB, waaO, waaP, waaQ, waaY, eptB, lptG, lptF, lptC, lptB, lptA, lptD, lptE, lpxT, entH